Lactobacillus reuteri strain ZLR003 (Tjmoutinho/Lactobacillus): Lysine degradation
Organism: Limosilactobacillus reuteri
3 reactions and 3 genes.
The model file names no subsystems; reactions are grouped by the subsystem or pathway that their identifiers have in BiGG, VMH, KEGG or MetaCyc, so a group may be only a fragment of its pathway.

- 2-Oxo-6-aminocaproate -> H2O + H+ + delta1-Piperideine-2-carboxylate in the cytosol. 6-Amino-2-oxohexanoate cyclation, no gene assigned.
- D-Lysine <-> 2,5-Diaminohexanoate in the cytosol. D-2,6-Diaminohexanoic acid 5,6-aminomutase (EC 5.4.3.4), encoded by 1598__SBML_DOToSBML_DOT__peg_._1500.
- H2O + NADP + Lysopine <-> NADPH + Pyruvate + L-Lysine + H+ in the cytosol. N2-(D-1-carboxylethyl)-L-lysine:NADP+ oxidoreductase (L-lysine-forming) (EC 1.5.1.16), encoded by 1598__SBML_DOToSBML_DOT__peg_._1179 or 1598__SBML_DOToSBML_DOT__peg_._832.

Genes: 1598__SBML_DOToSBML_DOT__peg_._1500, 1598__SBML_DOToSBML_DOT__peg_._1179, 1598__SBML_DOToSBML_DOT__peg_._832